Cyanoamino acid metabolism in Vibrio anguillarum (strain ATCC 68554 / 775)
Subsystem of Path2Models BMID000000141941, a genome-scale metabolic model of Vibrio anguillarum (strain ATCC 68554 / 775). It holds 8 reactions and 6 genes.
The model assigns no subsystems; reactions are grouped by the KEGG pathway of their KEGG reaction, so a group may be only a fragment of its pathway. Arrows are two-way because the pipeline did not curate directions.

1. 5,10-Methylenetetrahydrofolate:glycine hydroxymethyltransferase (MNXR2619_i), EC 2.1.2.1
   (6R)-5,10-methylenetetrahydrofolate + H2O + glycine <=> L-serine + (6S)-5,6,7,8-tetrahydrofolate  (intracellular)
   Genes: VAA_00999 or VAA_01106 or VAA_01001

2. RXN-5341.c (MNXR22682_i), EC 3.2.1.21
   H2O + linamarin <=> beta-D-glucose + 2-hydroxy-2-methylpropanenitrile  (intracellular)
   Genes: VAA_01337

3. RXN-9674.c (MNXR23958_i), EC 3.2.1.21
   beta-D-glucose + (2R)-2-hydroxy-2-methylbutanenitrile <=> lotaustralin + H2O  (intracellular)
   Genes: VAA_01337

4. RXN-9588.c (MNXR12066_i), EC 3.2.1.-, 3.2.1.21
   H2O + dhurrin <=> beta-D-glucose + (S)-4-hydroxymandelonitrile  (intracellular)
   Genes: VAA_01337

5. amygdalin beta-glucosidase (MNXR8496_i), EC 3.2.1.117, 3.2.1.21
   H2O + (R)-amygdalin <=> (R)-prunasin + D-glucopyranose  (intracellular)
   Genes: VAA_01337

6. (R)-Prunasin beta-D-glucohydrolase (MNXR8497_i), EC 3.2.1.118, 3.2.1.21
   H2O + (R)-prunasin <=> mandelonitrile + D-glucopyranose  (intracellular)
   Genes: VAA_01337

7. L-Asparagine amidohydrolase (MNXR842_i), EC 3.5.1.1, 3.5.1.38, 3.5.5.4
   NH4(+) + L-aspartate(1-) <=> L-asparagine zwitterion + H2O  (intracellular)
   Genes: VAA_02340 or VAA_02105

8. L-aspartate:ammonia ligase (AMP-forming) (MNXR844_i), EC 6.3.1.1, 6.3.5.4
   H(+) + diphosphate(3-) + AMP + L-asparagine zwitterion <=> NH4(+) + ATP + L-aspartate(1-)  (intracellular)
   Genes: VAA_02105 or VAA_02340